A KEGG organism pathway
Organism: Yersinia pestis El Dorado (Prokaryotes > Bacteria > Enterobacteria > Yersinia)
Derived from the reference map by orthology, which does not show that the pathway is active here.

## Genes
- mutS (CH46_1741): DNA mismatch repair protein MutS [K03555]
- mutL (CH46_543): DNA mismatch repair protein mutL [K03572]
- mutH (CH46_128): DNA mismatch repair endonuclease MutH [K03573]
- uvrD (CH46_1225): DNA helicase II [K03657; EC 5.6.2.4]
- CH46_3568: hypothetical protein [K01141; EC 3.1.11.1]
- xseA (CH46_2230): exodeoxyribonuclease VII, large subunit [K03601; EC 3.1.11.6]
- xseB (CH46_1926): exodeoxyribonuclease VII, small subunit [K03602; EC 3.1.11.6]
- recJ (CH46_28): single-stranded-DNA-specific exonuclease RecJ [K07462; EC 3.1.-.-]
- ssb (CH46_590): single-stranded DNA-binding protein [K03111]
- dnaE (CH46_4085): DNA polymerase III [K02337; EC 2.7.7.7]
- dnaE (CH46_4235): DNA polymerase III [K02337; EC 2.7.7.7]
- dnaN (CH46_952): DNA polymerase III, beta subunit [K02338; EC 2.7.7.7]
- dnaX (CH46_1977): DNA polymerase III, subunit gamma and tau [K02343; EC 2.7.7.7]
- holA (CH46_2507): DNA polymerase III, delta subunit [K02340; EC 2.7.7.7]
- holB (CH46_3518): DNA polymerase III, delta' subunit [K02341; EC 2.7.7.7]
- dnaQ (CH46_4056): DNA polymerase III, epsilon subunit [K02342; EC 2.7.7.7]
- holE (CH46_3341): DNA polymerase III subunit theta [K02345; EC 2.7.7.7]
- CH46_1648: DNA polymerase III chi subunit, HolC family protein [K02339; EC 2.7.7.7]
- holD (CH46_487): DNA polymerase III subunit psi [K02344; EC 2.7.7.7]
- ligA (CH46_2113): DNA ligase, NAD-dependent [K01972; EC 6.5.1.2]
- CH46_873: NAD-dependent DNA ligase adenylation domain protein [K01972; EC 6.5.1.2]
- CH46_3022: D12 class N6 adenine-specific DNA methyltransferase family protein [K06223; EC 2.1.1.72]
- dam (CH46_762): DNA adenine methylase family protein [K06223; EC 2.1.1.72]

Name of this pathway: Mismatch repair - Yersinia pestis El Dorado
KEGG pathway ypl03430
Class: Genetic Information Processing > Replication and repair

DNA mismatch repair (MMR) is a highly conserved biological pathway that plays a key role in maintaining genomic stability. MMR corrects DNA mismatches generated during DNA replication, thereby preventing mutations from becoming permanent in dividing cells. MMR also suppresses homologous recombination and was recently shown to play a role in DNA damage signaling. Defects in MMR are associated with genome-wide instability, predisposition to certain types of cancer including HNPCC, resistance to certain chemotherapeutic agents, and abnormalities in meiosis and sterility in mammalian systems. The Escherichia coli MMR pathway has been extensively studied and is well characterized. In E. coli, the mismatch-activated MutS-MutL-ATP complex licenses MutH to incise the nearest unmethylated GATC sequence. UvrD and an exonuclease generate a gap. This gap is filled by pol III and DNA ligase. The GATC sites are then methylated by Dam. Several human MMR proteins have been identified based on their homology to E. coli MMR proteins. These include human homologs of MutS and MutL. Although E. coli MutS and MutL proteins are homodimers, human MutS and MutL homologs are heterodimers. The role of hemimethylated dGATC sites as a signal for strand discrimination is not conserved from E. coli to human. Human MMR is presumed to be nick-directed in vivo, and is thought to discriminate daughter and template strands using a strand-specific nick.
